Pathway: Metabolic pathways - Mycobacterium haemophilum (part 7 of 8)
KEGG pathway mhad01100
Organism: Mycobacterium haemophilum (Prokaryotes > Bacteria > Actinomycetota > Mycobacterium)
The steps and any description are KEGG's general ones. This genome's genes are matched to them by orthology.

[Further reactions]
Hydroxyproline <=> L-1-Pyrroline-3-hydroxy-5-carboxylate. Hydroxyproline + NADP+ <=> L-1-Pyrroline-3-hydroxy-5-carboxylate + NADPH + H+ (R03293, EC 1.5.1.2). Catalysed by pyrroline-5-carboxylate reductase: B586_19520.
alpha-D-Ribose 1-phosphate <=> D-Ribose 5-phosphate (R01057, EC 5.4.2.2). Catalysed by phosphoglucomutase: B586_16135.
UMP <=> UTP. UTP + H2O <=> UMP + Diphosphate (R00662, EC 3.6.1.-). Catalysed by nucleoside triphosphate pyrophosphatase: B586_17650.
UMP <=> Uracil. UMP + Diphosphate <=> Uracil + 5-Phospho-alpha-D-ribose 1-diphosphate (R00966, EC 2.4.2.9). Catalysed by uracil phosphoribosyltransferase: B586_17770; pyrimidine operon attenuation protein / uracil phosphoribosyltransferase: B586_13630.
Riboflavin <=> FMN. FMN + H2O <=> Riboflavin + Orthophosphate (R00548, EC 3.1.3.2). Catalysed by 4-phytase / acid phosphatase: B586_02085.
Thiamin diphosphate <=> Thiamin monophosphate. Thiamin diphosphate + H2O <=> Thiamin monophosphate + Orthophosphate (R00615, EC 3.6.1.-). Catalysed by ribosome biogenesis GTPase / thiamine phosphate phosphatase: B586_17330.
Thiamin diphosphate <=> Thiamin triphosphate. Thiamin diphosphate + ADP <=> Thiamin triphosphate + AMP (R11319, EC 2.7.4.3). Catalysed by adenylate kinase: B586_18560.
1-Phosphatidyl-D-myo-inositol <=> Inositol 1-phosphate. 1-Phosphatidyl-D-myo-inositol + H2O <=> Inositol 1-phosphate + 1,2-Diacyl-sn-glycerol (R03332, EC 3.1.4.3). Catalysed by phospholipase C: B586_19435.
Inositol 1-phosphate <=> myo-Inositol. Inositol 1-phosphate + H2O <=> myo-Inositol + Orthophosphate (R01185, EC 3.1.3.25). Catalysed by myo-inositol-1(or 4)-monophosphatase: B586_12770, B586_14530.
1-Phosphatidyl-D-myo-inositol <=> Phosphatidyl-myo-inositol monomannoside. GDP-D-mannose + 1-Phosphatidyl-D-myo-inositol <=> GDP + Phosphatidyl-myo-inositol monomannoside (R12038, EC 2.4.1.345). Catalysed by phosphatidyl-myo-inositol alpha-mannosyltransferase: B586_14000.
Phosphatidyl-myo-inositol monomannoside <=> Triacylated phosphatidyl-myo-inositol monomannoside. Acyl-CoA + Phosphatidyl-myo-inositol monomannoside <=> CoA + Triacylated phosphatidyl-myo-inositol monomannoside (R12039, EC 2.3.1.265). Catalysed by phosphatidylinositol dimannoside acyltransferase: B586_14005.
Triacylated phosphatidyl-myo-inositol monomannoside <=> Triacylated phosphatidyl-myo-inositol dimannoside. GDP-D-mannose + Triacylated phosphatidyl-myo-inositol monomannoside <=> GDP + Triacylated phosphatidyl-myo-inositol dimannoside (R12041, EC 2.4.1.346). Catalysed by phosphatidyl-myo-inositol dimannoside synthase: B586_10225.
Phosphatidyl-myo-inositol monomannoside <=> Phosphatidyl-myo-inositol dimannoside. GDP-D-mannose + Phosphatidyl-myo-inositol monomannoside <=> GDP + Phosphatidyl-myo-inositol dimannoside (R12040, EC 2.4.1.346). Catalysed by phosphatidyl-myo-inositol dimannoside synthase: B586_10225.
Phosphatidyl-myo-inositol dimannoside <=> Triacylated phosphatidyl-myo-inositol dimannoside. Acyl-CoA + Phosphatidyl-myo-inositol dimannoside <=> CoA + Triacylated phosphatidyl-myo-inositol dimannoside (R12042, EC 2.3.1.265). Catalysed by phosphatidylinositol dimannoside acyltransferase: B586_14005.
2-Polyprenyl-6-methoxy-1,4-benzoquinone <=> 2-Polyprenyl-3-methyl-6-methoxy-1,4-benzoquinone. 2-Polyprenyl-6-methoxy-1,4-benzoquinone + S-Adenosyl-L-methionine <=> 2-Polyprenyl-3-methyl-6-methoxy-1,4-benzoquinone + S-Adenosyl-L-homocysteine (R08774). Catalysed by demethylmenaquinone methyltransferase / 2-methoxy-6-polyprenyl-1,4-benzoquinol methylase: B586_19225.
Links Ubiquinol and Ubiquinone. 2 Ubiquinol + Oxygen + 4 H+ <=> 2 Ubiquinone + 2 H2O + 4 H+ (R11325, EC 7.1.1.7). Catalysed by cytochrome bd ubiquinol oxidase subunit I: B586_12670; cytochrome bd ubiquinol oxidase subunit II: B586_12675.
L-Homocysteine <=> L-Methionine. S-Methyl-L-methionine + L-Homocysteine <=> 2 L-Methionine (R11063, EC 2.1.1.10). Catalysed by homocysteine S-methyltransferase: B586_08845.
meso-2,6-Diaminoheptanedioate <=> UDP-N-acetylmuramoyl-L-alanyl-gamma-D-glutamyl-meso-2,6-diaminopimelate. ATP + UDP-N-acetylmuramoyl-L-alanyl-D-glutamate + meso-2,6-Diaminoheptanedioate <=> ADP + Orthophosphate + UDP-N-acetylmuramoyl-L-alanyl-gamma-D-glutamyl-meso-2,6-diaminopimelate (R02788, EC 6.3.2.13). Catalysed by UDP-N-acetylmuramoyl-L-alanyl-D-glutamate--2,6-diaminopimelate ligase: B586_10340.
UDP-N-acetylmuramoyl-L-alanyl-gamma-D-glutamyl-meso-2,6-diaminopimelate <=> UDP-N-acetylmuramoyl-L-alanyl-D-glutamyl-6-carboxy-L-lysyl-D-alanyl-D-alanine. ATP + UDP-N-acetylmuramoyl-L-alanyl-gamma-D-glutamyl-meso-2,6-diaminopimelate + D-Alanyl-D-alanine <=> ADP + Orthophosphate + UDP-N-acetylmuramoyl-L-alanyl-D-glutamyl-6-carboxy-L-lysyl-D-alanyl-D-alanine (R04617, EC 6.3.2.10). Catalysed by UDP-N-acetylmuramoyl-tripeptide--D-alanyl-D-alanine ligase: B586_10345.
UDP-N-acetylmuramoyl-L-alanyl-D-glutamyl-6-carboxy-L-lysyl-D-alanyl-D-alanine <=> Undecaprenyl-diphospho-N-acetylmuramoyl-L-alanyl-D-glutamyl-meso-2,6-diaminopimeloyl-D-alanyl-D-alanine. UDP-N-acetylmuramoyl-L-alanyl-D-glutamyl-6-carboxy-L-lysyl-D-alanyl-D-alanine + di-trans,poly-cis-Undecaprenyl phosphate <=> UMP + Undecaprenyl-diphospho-N-acetylmuramoyl-L-alanyl-D-glutamyl-meso-2,6-diaminopimeloyl-D-alanyl-D-alanine (R05630, EC 2.7.8.13). Catalysed by phospho-N-acetylmuramoyl-pentapeptide-transferase: B586_10350.
Undecaprenyl-diphospho-N-acetylmuramoyl-L-alanyl-D-glutamyl-meso-2,6-diaminopimeloyl-D-alanyl-D-alanine <=> Undecaprenyl-diphospho-N-acetylmuramoyl-(N-acetylglucosamine)-L-alanyl-D-glutamyl-meso-2,6-diaminopimeloyl-D-alanyl-D-alanine. Undecaprenyl-diphospho-N-acetylmuramoyl-L-alanyl-D-glutamyl-meso-2,6-diaminopimeloyl-D-alanyl-D-alanine + UDP-N-acetyl-alpha-D-glucosamine <=> Undecaprenyl-diphospho-N-acetylmuramoyl-(N-acetylglucosamine)-L-alanyl-D-glutamyl-meso-2,6-diaminopimeloyl-D-alanyl-D-alanine + UDP (R05032, EC 2.4.1.227). Catalysed by UDP-N-acetylglucosamine--N-acetylmuramyl-(pentapeptide) pyrophosphoryl-undecaprenol N-acetylglucosamine transferase: B586_10365.
Sucrose <=> D-Glucose + D-Fructose. Sucrose + H2O <=> D-Fructose + D-Glucose (R00801, EC 3.2.1.20). Catalysed by alpha-glucosidase: B586_08765.
alpha,alpha-Trehalose <=> D-Glucose. alpha,alpha-Trehalose + H2O <=> 2 D-Glucose (R00010, EC 3.2.1.28). Catalysed by alpha,alpha-trehalase: B586_16775; alpha,alpha-trehalase: B586_09130.
UDP-glucose <=> alpha,alpha'-Trehalose 6-phosphate. UDP-glucose + alpha-D-Glucose 6-phosphate <=> UDP + alpha,alpha'-Trehalose 6-phosphate (R02737, EC 2.4.1.15). Catalysed by trehalose 6-phosphate synthase: B586_04930.
alpha,alpha'-Trehalose 6-phosphate <=> alpha,alpha-Trehalose. alpha,alpha'-Trehalose 6-phosphate + H2O <=> alpha,alpha-Trehalose + Orthophosphate (R02778, EC 3.1.3.12). Catalysed by trehalose 6-phosphate phosphatase: B586_18065.
Cellobiose <=> D-Glucose. Cellobiose + H2O <=> 2 D-Glucose (R00306, EC 3.2.1.21). Catalysed by beta-glucosidase: B586_01405.
Cellulose <=> Cellodextrin. Cellulose + H2O <=> Cellulose + Cellodextrin (R11307, EC 3.2.1.4). Catalysed by endoglucanase: B586_02030.
Cellodextrin <=> Cellobiose. Cellodextrin + (n-2) H2O <=> (n-2) D-Glucose + Cellobiose (R02887, EC 3.2.1.21). Catalysed by beta-glucosidase: B586_01405.
Cellodextrin <=> Cellobiose (R11308, EC 3.2.1.4). Catalysed by endoglucanase: B586_02030.
beta-D-Glucoside <=> D-Glucose. beta-D-Glucoside + H2O <=> D-Glucose + ROH (R03527, EC 3.2.1.21). Catalysed by beta-glucosidase: B586_01405.
D-Glucuronolactone <=> D-Glucarate. D-Glucuronolactone + NAD+ + 2 H2O <=> D-Glucarate + NADH + H+ (R02957, EC 1.2.1.3). Catalysed by aldehyde dehydrogenase (NAD+): B586_01190, B586_01640, B586_05075.
O-Succinyl-L-homoserine <=> 2-Oxobutanoate. O-Succinyl-L-homoserine + H2O <=> 2-Oxobutanoate + Succinate + Ammonia (R00999, EC 2.5.1.48). Catalysed by cystathionine gamma-synthase: B586_06990.
O-Succinyl-L-homoserine <=> L-Homocysteine. O-Succinyl-L-homoserine + Hydrogen sulfide <=> L-Homocysteine + Succinate (R01288, EC 2.5.1.48, 2.5.1.-). Catalysed by cystathionine gamma-synthase: B586_06990; O-succinylhomoserine sulfhydrylase: B586_00380.
Indole-3-acetaldehyde <=> Indole-3-acetate. Indole-3-acetaldehyde + NAD+ + H2O <=> Indole-3-acetate + NADH + H+ (R02678, EC 1.2.1.3). Catalysed by aldehyde dehydrogenase (NAD+): B586_01190, B586_01640, B586_05075.
(Indol-3-yl)acetamide <=> Indole-3-acetate. (Indol-3-yl)acetamide + H2O <=> Indole-3-acetate + Ammonia (R03096, EC 3.5.1.4). Catalysed by amidase: B586_07900, B586_09300, B586_15220.
3-Hydroxyanthranilate <=> Cinnavalininate. 2 3-Hydroxyanthranilate + 4 Oxygen <=> Cinnavalininate + 2 Superoxide + 2 Hydrogen peroxide + 2 H+ (R02670, EC 1.11.1.21). Catalysed by catalase-peroxidase: B586_11420.
Nicotinate D-ribonucleotide <=> Nicotinate. Nicotinate D-ribonucleotide + Diphosphate + ADP + Orthophosphate <=> Nicotinate + 5-Phospho-alpha-D-ribose 1-diphosphate + ATP + H2O + H+ (R01724, EC 6.3.4.21). Catalysed by nicotinate phosphoribosyltransferase: B586_08310.
Nicotinate <=> Nicotinamide. Nicotinamide + H2O <=> Nicotinate + Ammonia (R01268, EC 3.5.1.19). Catalysed by nicotinamidase/pyrazinamidase: B586_10935.
Nicotinate D-ribonucleotide <=> Deamino-NAD+. Deamino-NAD+ + H2O <=> AMP + Nicotinate D-ribonucleotide (R03004, EC 3.6.1.22). Catalysed by NAD+ diphosphatase: B586_17075.
Nicotinate D-ribonucleoside <=> Nicotinate. Nicotinate D-ribonucleoside + Orthophosphate <=> Nicotinate + alpha-D-Ribose 1-phosphate + H+ (R02295, EC 2.4.2.1). Catalysed by purine-nucleoside phosphorylase: B586_17760.
NAD+ <=> NADP+. ATP + NAD+ <=> ADP + NADP+ (R00104, EC 2.7.1.23). Catalysed by NAD+ kinase: ppnK (B586_12340).
NAD+ <=> NADP+. NADPH + NAD+ <=> NADP+ + NADH (R00112, EC 1.6.1.1). Catalysed by NAD(P) transhydrogenase: B586_14590.
NAD+ <=> Nicotinamide. NAD+ + Histone N6-acetyl-L-lysine + H2O <=> Nicotinamide + Histone-L-lysine + O-Acetyl-ADP-ribose + H+ (R10633, EC 2.3.1.286). Catalysed by NAD-dependent protein deacetylase/lipoamidase: B586_07310.
NAD+ <=> Nicotinamide. NAD+ + Protein N6-acetyl-L-lysine + H2O <=> Nicotinamide + Protein lysine + O-Acetyl-ADP-ribose + H+ (R10634, EC 2.3.1.286). Catalysed by NAD-dependent protein deacetylase/lipoamidase: B586_07310.
NAD+ <=> NADP+. NADPH + NAD+ + H+ <=> NADP+ + NADH + H+ (R13176, EC 7.1.1.1). Catalysed by proton-translocating NAD(P)+ transhydrogenase subunit alpha: B586_01595, B586_01600; proton-translocating NAD(P)+ transhydrogenase subunit beta: B586_01590.
dGDP <=> dGTP. dGTP + Pyruvate <=> dGDP + Phosphoenolpyruvate (R01858, EC 2.7.1.40). Catalysed by pyruvate kinase: B586_12705.
dGDP <=> dGMP. ATP + dGMP <=> ADP + dGDP (R02090, EC 2.7.4.8). Catalysed by guanylate kinase: B586_13550.
dCDP <=> dCMP. ATP + dCMP <=> ADP + dCDP (R01665, EC 2.7.4.25). Catalysed by CMP/dCMP kinase: B586_12270.
Links Enzyme N6-(lipoyl)lysine + 4-Methyl-2-oxopentanoate and [Dihydrolipoyllysine-residue (2-methylpropanoyl)transferase] S-(3-methylbutanoyl)dihydrolipoyllysine. 4-Methyl-2-oxopentanoate + Enzyme N6-(lipoyl)lysine <=> [Dihydrolipoyllysine-residue (2-methylpropanoyl)transferase] S-(3-methylbutanoyl)dihydrolipoyllysine + CO2 (R01702, EC 1.2.4.4). Catalysed by 2-oxoisovalerate dehydrogenase E1 component subunit alpha: B586_08620; 2-oxoisovalerate dehydrogenase E1 component subunit beta: B586_08625.
L-Alanine <=> Pyruvate. L-Alanine + NAD+ + H2O <=> Pyruvate + Ammonia + NADH + H+ (R00396, EC 1.4.1.1). Catalysed by alanine dehydrogenase: B586_14935.
L-Alanine <=> D-Alanine (R00401, EC 5.1.1.1). Catalysed by alanine racemase: B586_18245.
Formyl-CoA <=> Oxalyl-CoA. Oxalyl-CoA <=> Formyl-CoA + CO2 (R01908, EC 4.1.1.8). Catalysed by oxalyl-CoA decarboxylase: B586_01815.
L-Citrulline <=> L-Arginine. L-Arginine + H2O <=> L-Citrulline + Ammonia (R00552, EC 3.5.3.6). Catalysed by arginine deiminase: B586_06540.
4-Guanidinobutanamide <=> 4-Guanidinobutanoate. 4-Guanidinobutanamide + H2O <=> 4-Guanidinobutanoate + Ammonia (R03180, EC 3.5.1.4). Catalysed by amidase: B586_07900, B586_09300, B586_15220.
D-Arginine <=> 5-Guanidino-2-oxopentanoate. D-Arginine + H2O + Oxygen <=> 5-Guanidino-2-oxopentanoate + Ammonia + Hydrogen peroxide (R02923, EC 1.4.3.3). Catalysed by D-amino-acid oxidase: B586_11430.
Indole <=> L-Tryptophan. L-Serine + Indole <=> L-Tryptophan + H2O (R00674, EC 4.2.1.20). Catalysed by tryptophan synthase alpha chain: B586_12725; tryptophan synthase beta chain: B586_12730.
Pyridoxal phosphate <=> Pyridoxamine phosphate. Pyridoxamine phosphate + H2O + Oxygen <=> Pyridoxal phosphate + Ammonia + Hydrogen peroxide (R00277, EC 1.4.3.5). Catalysed by pyridoxamine 5'-phosphate oxidase: B586_05955.
D-Gluconic acid <=> 6-Phospho-D-gluconate. ATP + D-Gluconic acid <=> ADP + 6-Phospho-D-gluconate (R01737, EC 2.7.1.12). Catalysed by gluconokinase: B586_10925.
O-Phospho-L-serine <=> L-Cysteine. O-Phospho-L-serine + Hydrogen sulfide <=> L-Cysteine + Orthophosphate (R07274, EC 2.5.1.47). Catalysed by cysteine synthase: B586_03930, B586_09395.
O-Phospho-L-serine <=> S-Sulfo-L-cysteine. O-Phospho-L-serine + Thiosulfate <=> S-Sulfo-L-cysteine + Orthophosphate (R12092, EC 2.8.5.1). Catalysed by S-sulfo-L-cysteine synthase (3-phospho-L-serine-dependent): B586_05670.
Tryptamine <=> Indole-3-acetaldehyde. Tryptamine + H2O + Oxygen <=> Indole-3-acetaldehyde + Ammonia + Hydrogen peroxide (R02173, EC 1.4.3.4). Catalysed by monoamine oxidase: B586_07225, B586_16475.
Androstenedione <=> Androsta-1,4-diene-3,17-dione. Androstenedione + Acceptor <=> Androsta-1,4-diene-3,17-dione + Reduced acceptor (R09884, EC 1.3.99.4). Catalysed by 3-oxosteroid 1-dehydrogenase: B586_04625.
Androsta-1,4-diene-3,17-dione <=> 9alpha-Hydroxyandrosta-1,4-diene-3,17-dione. Androsta-1,4-diene-3,17-dione + 2 Reduced ferredoxin + 2 H+ + Oxygen <=> 9alpha-Hydroxyandrosta-1,4-diene-3,17-dione + 2 Oxidized ferredoxin + H2O (R09860, EC 1.14.15.30). Catalysed by 3-ketosteroid 9alpha-monooxygenase subunit A: B586_04665; 3-ketosteroid 9alpha-monooxygenase subunit B: B586_04440.
3-Hydroxy-9,10-secoandrosta-1,3,5(10)-triene-9,17-dione <=> 3,4-Dihydroxy-9,10-secoandrosta-1,3,5(10)-triene-9,17-dione. 3-Hydroxy-9,10-secoandrosta-1,3,5(10)-triene-9,17-dione + Reduced FMN + Oxygen <=> 3,4-Dihydroxy-9,10-secoandrosta-1,3,5(10)-triene-9,17-dione + FMN + H2O (R09819, EC 1.14.14.12). Catalysed by 3-hydroxy-9,10-secoandrosta-1,3,5(10)-triene-9,17-dione monooxygenase: B586_04445; 3-hydroxy-9,10-secoandrosta-1,3,5(10)-triene-9,17-dione monooxygenase reductase component: B586_04460.
3,4-Dihydroxy-9,10-secoandrosta-1,3,5(10)-triene-9,17-dione <=> 3-Hydroxy-5,9,17-trioxo-4,5:9,10-disecoandrosta-1(10),2-dien-4-oate. 3,4-Dihydroxy-9,10-secoandrosta-1,3,5(10)-triene-9,17-dione + Oxygen <=> 3-Hydroxy-5,9,17-trioxo-4,5:9,10-disecoandrosta-1(10),2-dien-4-oate (R04597, EC 1.13.11.25). Catalysed by 3,4-dihydroxy-9,10-secoandrosta-1,3,5(10)-triene-9,17-dione 4,5-dioxygenase: B586_04455.
3-Hydroxy-5,9,17-trioxo-4,5:9,10-disecoandrosta-1(10),2-dien-4-oate <=> 3-[(3aS,4S,7aS)-7a-Methyl-1,5-dioxo-octahydro-1H-inden-4-yl]propanoate. 3-Hydroxy-5,9,17-trioxo-4,5:9,10-disecoandrosta-1(10),2-dien-4-oate + H2O <=> 3-[(3aS,4S,7aS)-7a-Methyl-1,5-dioxo-octahydro-1H-inden-4-yl]propanoate + (2Z,4Z)-2-Hydroxyhexa-2,4-dienoate (R09883, EC 3.7.1.17). Catalysed by 4,5:9,10-diseco-3-hydroxy-5,9,17-trioxoandrosta-1(10),2-diene-4-oate hydrolase: B586_04450.
3-[(3aS,4S,7aS)-7a-Methyl-1,5-dioxo-octahydro-1H-inden-4-yl]propanoate <=> 3-[(3aS,4S,7aS)-7a-Methyl-1,5-dioxo-octahydro-1H-inden-4-yl]propanoyl-CoA. ATP + 3-[(3aS,4S,7aS)-7a-Methyl-1,5-dioxo-octahydro-1H-inden-4-yl]propanoate + CoA <=> AMP + Diphosphate + 3-[(3aS,4S,7aS)-7a-Methyl-1,5-dioxo-octahydro-1H-inden-4-yl]propanoyl-CoA (R10769, EC 6.2.1.41). Catalysed by HIP---CoA ligase: B586_04505.
dTTP <=> dTMP. dTTP + H2O <=> dTMP + Diphosphate (R11323, EC 3.6.1.-). Catalysed by nucleoside triphosphate pyrophosphatase: B586_17650.
7,8-Diaminononanoate <=> 8-Amino-7-(carboxyamino)nonanoate. 7,8-Diaminononanoate + CO2 <=> 8-Amino-7-(carboxyamino)nonanoate (R12933, EC 6.3.3.3). Catalysed by dethiobiotin synthetase: B586_12850.
Pimeloyl-CoA <=> 6-Carboxyhex-2-enoyl-CoA. Pimeloyl-CoA + NAD+ <=> 6-Carboxyhex-2-enoyl-CoA + NADH + H+ (R05311, EC 1.3.1.62). Catalysed by pimeloyl-CoA dehydrogenase large subunit: B586_09065; pimeloyl-CoA dehydrogenase small subunit: B586_09060.
3-Hydroxypimeloyl-CoA <=> 3-Oxopimeloyl-CoA. 3-Hydroxypimeloyl-CoA + NAD+ <=> 3-Oxopimeloyl-CoA + NADH + H+ (R05305, EC 1.1.1.35). Catalysed by 3-hydroxyacyl-CoA dehydrogenase / enoyl-CoA hydratase / 3-hydroxybutyryl-CoA epimerase: B586_05760.
3-Oxopimeloyl-CoA <=> Glutaryl-CoA. 3-Oxopimeloyl-CoA + CoA <=> Glutaryl-CoA + Acetyl-CoA (R05586, EC 2.3.1.16). Catalysed by acetyl-CoA acyltransferase: B586_04525, B586_04580, B586_14970, B586_17340.
Biotin <=> Biotinyl-5'-AMP. ATP + Biotin <=> Diphosphate + Biotinyl-5'-AMP (R01074, EC 6.3.4.15). Catalysed by BirA family transcriptional regulator, biotin operon repressor / biotin---[acetyl-CoA-carboxylase] ligase: B586_17635.
Biotinyl-5'-AMP <=> Holo-[carboxylase]. Biotinyl-5'-AMP + Apo-[carboxylase] <=> AMP + Holo-[carboxylase] (R05145, EC 6.3.4.15). Catalysed by BirA family transcriptional regulator, biotin operon repressor / biotin---[acetyl-CoA-carboxylase] ligase: B586_17635.
HCO3- <=> CO2. HCO3- + H+ <=> CO2 + H2O (R10092, EC 4.2.1.1). Catalysed by carbonic anhydrase: B586_04330, B586_07995.
ADP-glucose <=> alpha-Maltose 1-phosphate. ADP-glucose + D-Glucose 1-phosphate <=> ADP + alpha-Maltose 1-phosphate (R11530, EC 2.4.1.342). Catalysed by alpha-maltose-1-phosphate synthase: B586_07675.
alpha-Maltose 1-phosphate <=> Amylose. alpha-Maltose 1-phosphate + Amylose(n) <=> Orthophosphate + Amylose(n+2) (R09994, EC 2.4.99.16). Catalysed by starch synthase (maltosyl-transferring): B586_08280.
Starch <=> Dextrin. Starch <=> Dextrin + Maltose (R02112, EC 3.2.1.1, 3.2.1.133). Catalysed by cyclomaltodextrinase / maltogenic alpha-amylase / neopullulanase: B586_11610; maltose alpha-D-glucosyltransferase / alpha-amylase: B586_01785.
Cyclomaltodextrin <=> Maltodextrin. Cyclomaltodextrin + H2O <=> Maltodextrin (R03122, EC 3.2.1.54). Catalysed by cyclomaltodextrinase / maltogenic alpha-amylase / neopullulanase: B586_11610.
Maltodextrin <=> Maltose. Maltodextrin + H2O <=> Maltose (R11262, EC 3.2.1.1, 3.2.1.133). Catalysed by cyclomaltodextrinase / maltogenic alpha-amylase / neopullulanase: B586_11610; maltose alpha-D-glucosyltransferase / alpha-amylase: B586_01785.
Maltose <=> D-Glucose. Maltose + H2O <=> 2 D-Glucose (R00028, EC 3.2.1.20). Catalysed by alpha-glucosidase: B586_08765.
Maltose <=> alpha,alpha-Trehalose (R01557, EC 5.4.99.16). Catalysed by maltose alpha-D-glucosyltransferase / alpha-amylase: B586_01785.
Maltose <=> D-Glucose. Amylose + n D-Glucose <=> n Maltose (R05196, EC 2.4.1.25). Catalysed by 4-alpha-glucanotransferase: B586_12000.
Maltose <=> alpha-Maltose 1-phosphate. ATP + Maltose <=> ADP + alpha-Maltose 1-phosphate (R09945, EC 2.7.1.175). Catalysed by maltokinase: B586_01780.
S-Adenosyl-L-homocysteine <=> S-Inosyl-L-homocysteine. S-Adenosyl-L-homocysteine + H2O <=> S-Inosyl-L-homocysteine + Ammonia (R00193, EC 3.5.4.28). Catalysed by 5-methylthioadenosine/S-adenosylhomocysteine deaminase: B586_11035.
4a-Hydroxytetrahydrobiopterin <=> Dihydrobiopterin. 4a-Hydroxytetrahydrobiopterin <=> Dihydrobiopterin + H2O (R04734, EC 4.2.1.96). Catalysed by 4a-hydroxytetrahydrobiopterin dehydratase: B586_07355.
Tetrahydrobiopterin <=> 7,8-Dihydrobiopterin. Tetrahydrobiopterin + NADP+ <=> 7,8-Dihydrobiopterin + NADPH + H+ (R11765, EC 1.5.1.3). Catalysed by dihydrofolate reductase: B586_14835.
Naringenin <=> Naringenin 7-O-beta-D-glucoside. Naringenin 7-O-beta-D-glucoside + H2O <=> Naringenin + beta-D-Glucose (R13081, EC 3.2.1.21). Catalysed by beta-glucosidase: B586_01405.
Tyramine <=> 4-Hydroxyphenylacetaldehyde. Tyramine + H2O + Oxygen <=> 4-Hydroxyphenylacetaldehyde + Ammonia + Hydrogen peroxide (R02382, EC 1.4.3.4). Catalysed by monoamine oxidase: B586_07225, B586_16475.
Trehalose dimycolate <=> Mycolic acid. Trehalose dimycolate + H2O <=> Mycolic acid + Trehalose monomycolate (R13279). Catalysed by trehalose dimycolate hydrolase: B586_18340.
(S)-4-Hydroxymandelonitrile <=> Dhurrin. Dhurrin + H2O <=> (S)-4-Hydroxymandelonitrile + beta-D-Glucose (R10035, EC 3.2.1.21). Catalysed by beta-glucosidase: B586_01405.
Sphinganine <=> Dihydroceramide. Dihydroceramide + H2O <=> Fatty acid + Sphinganine (R06518, EC 3.5.1.23). Catalysed by neutral ceramidase: B586_03915.
Phytosphingosine <=> Phytoceramide. Phytoceramide + H2O <=> Fatty acid + Phytosphingosine (R06528, EC 3.5.1.23). Catalysed by neutral ceramidase: B586_03915.
Reduced FMN <=> Dimethylbenzimidazole. Reduced FMN + Oxygen <=> Dimethylbenzimidazole + D-Erythrose 4-phosphate + H2O (R09083, EC 1.13.11.79). Catalysed by 5,6-dimethylbenzimidazole synthase: B586_00820.
S-(Hydroxymethyl)glutathione <=> S-Formylglutathione. S-(Hydroxymethyl)glutathione + NAD+ <=> S-Formylglutathione + NADH + H+ (R06983, EC 1.1.1.284). Catalysed by S-(hydroxymethyl)glutathione dehydrogenase / alcohol dehydrogenase: B586_05040.
Molybdoenzyme molybdenum cofactor <=> Guanylyl molybdenum cofactor. Molybdoenzyme molybdenum cofactor + GTP <=> Guanylyl molybdenum cofactor + Diphosphate (R11581, EC 2.7.7.77). Catalysed by molybdenum cofactor guanylyltransferase: B586_08865.
Molybdoenzyme molybdenum cofactor <=> Cytidylyl molybdenum cofactor. Molybdoenzyme molybdenum cofactor + CTP <=> Cytidylyl molybdenum cofactor + Diphosphate (R11582, EC 2.7.7.76). Catalysed by molybdenum cofactor cytidylyltransferase: B586_00485.
Dopamine <=> 3,4-Dihydroxyphenylacetaldehyde. Dopamine + H2O + Oxygen <=> 3,4-Dihydroxyphenylacetaldehyde + Ammonia + Hydrogen peroxide (R04300, EC 1.4.3.4). Catalysed by monoamine oxidase: B586_07225, B586_16475.
Dopamine <=> 3-Methoxytyramine. S-Adenosyl-L-methionine + Dopamine <=> S-Adenosyl-L-homocysteine + 3-Methoxytyramine (R04301, EC 2.1.1.6). Catalysed by catechol O-methyltransferase: B586_12305.
3-Methoxytyramine <=> 3-Methoxy-4-hydroxyphenylacetaldehyde. 3-Methoxytyramine + H2O + Oxygen <=> 3-Methoxy-4-hydroxyphenylacetaldehyde + Hydrogen peroxide + Ammonia (R04890, EC 1.4.3.4). Catalysed by monoamine oxidase: B586_07225, B586_16475.
Homovanillate <=> 3,4-Dihydroxyphenylacetate. S-Adenosyl-L-methionine + 3,4-Dihydroxyphenylacetate <=> S-Adenosyl-L-homocysteine + Homovanillate (R03304, EC 2.1.1.6). Catalysed by catechol O-methyltransferase: B586_12305.
5-Oxoproline <=> L-Glutamate. ATP + 5-Oxoproline + 2 H2O <=> ADP + Orthophosphate + L-Glutamate (R00251, EC 3.5.2.9). Catalysed by 5-oxoprolinase (ATP-hydrolysing): B586_14210.
Propanoate <=> Propanoyl-CoA. ATP + Propanoate + CoA <=> AMP + Diphosphate + Propanoyl-CoA (R00925, EC 6.2.1.1). Catalysed by acetyl-CoA synthetase: B586_04020.
Propanoate <=> Propanoyl phosphate. ATP + Propanoate <=> ADP + Propanoyl phosphate (R01353, EC 2.7.2.1). Catalysed by acetate kinase: B586_00335.
D-Tagatose 6-phosphate <=> D-Tagatose 1,6-bisphosphate. D-Tagatose 6-phosphate + ATP <=> D-Tagatose 1,6-bisphosphate + ADP (R03236, EC 2.7.1.11). Catalysed by 6-phosphofructokinase 2: B586_16680; ATP-dependent phosphofructokinase / diphosphate-dependent phosphofructokinase: B586_15730.
D-Tagatose 6-phosphate <=> D-Tagatose 1,6-bisphosphate. CTP + D-Tagatose 6-phosphate <=> CDP + D-Tagatose 1,6-bisphosphate (R03237, EC 2.7.1.11). Catalysed by 6-phosphofructokinase 2: B586_16680.
D-Tagatose 6-phosphate <=> D-Tagatose 1,6-bisphosphate. UTP + D-Tagatose 6-phosphate <=> UDP + D-Tagatose 1,6-bisphosphate (R03238, EC 2.7.1.11). Catalysed by 6-phosphofructokinase 2: B586_16680.
D-Tagatose 6-phosphate <=> D-Tagatose 1,6-bisphosphate. ITP + D-Tagatose 6-phosphate <=> IDP + D-Tagatose 1,6-bisphosphate (R03239, EC 2.7.1.11). Catalysed by 6-phosphofructokinase 2: B586_16680.
myo-Inositol 4-phosphate <=> myo-Inositol. myo-Inositol 4-phosphate + H2O <=> myo-Inositol + Orthophosphate (R01186, EC 3.1.3.25). Catalysed by myo-inositol-1(or 4)-monophosphatase: B586_12770, B586_14530.
4-Aminobutyraldehyde <=> 4-Aminobutanoate. 4-Aminobutyraldehyde + NADP+ + H2O <=> 4-Aminobutanoate + NADPH + H+ (R01986, EC 1.2.1.3). Catalysed by aldehyde dehydrogenase (NAD+): B586_01190, B586_01640, B586_05075.
4-Aminobutyraldehyde <=> 4-Aminobutanoate. 4-Aminobutyraldehyde + NAD+ + H2O <=> 4-Aminobutanoate + NADH + H+ (R02549, EC 1.2.1.3). Catalysed by aldehyde dehydrogenase (NAD+): B586_01190, B586_01640, B586_05075.
L-Noradrenaline <=> 3,4-Dihydroxymandelaldehyde. L-Noradrenaline + H2O + Oxygen <=> 3,4-Dihydroxymandelaldehyde + Ammonia + Hydrogen peroxide (R02532, EC 1.4.3.4). Catalysed by monoamine oxidase: B586_07225, B586_16475.
3,4-Dihydroxymandelaldehyde <=> L-Adrenaline. L-Adrenaline + H2O + Oxygen <=> 3,4-Dihydroxymandelaldehyde + Methylamine + Hydrogen peroxide (R02919, EC 1.4.3.4). Catalysed by monoamine oxidase: B586_07225, B586_16475.
L-Adrenaline <=> L-Metanephrine. S-Adenosyl-L-methionine + L-Adrenaline <=> S-Adenosyl-L-homocysteine + L-Metanephrine (R02920, EC 2.1.1.6). Catalysed by catechol O-methyltransferase: B586_12305.
L-Metanephrine <=> 3-Methoxy-4-hydroxyphenylglycolaldehyde. L-Metanephrine + H2O + Oxygen <=> 3-Methoxy-4-hydroxyphenylglycolaldehyde + Hydrogen peroxide + Methylamine (R04894, EC 1.4.3.4). Catalysed by monoamine oxidase: B586_07225, B586_16475.
3,4-Dihydroxymandelaldehyde <=> 3,4-Dihydroxyphenylethyleneglycol. 3,4-Dihydroxyphenylethyleneglycol + NAD+ <=> 3,4-Dihydroxymandelaldehyde + NADH + H+ (R04880, EC 1.1.1.1). Catalysed by S-(hydroxymethyl)glutathione dehydrogenase / alcohol dehydrogenase: B586_05040; alcohol dehydrogenase, propanol-preferring: B586_11680.
3,4-Dihydroxyphenylethyleneglycol <=> 3-Methoxy-4-hydroxyphenylethyleneglycol. S-Adenosyl-L-methionine + 3,4-Dihydroxyphenylethyleneglycol <=> S-Adenosyl-L-homocysteine + 3-Methoxy-4-hydroxyphenylethyleneglycol (R04881, EC 2.1.1.6). Catalysed by catechol O-methyltransferase: B586_12305.
3,4-Dihydroxymandelate <=> 3-Methoxy-4-hydroxymandelate. S-Adenosyl-L-methionine + 3,4-Dihydroxymandelate <=> S-Adenosyl-L-homocysteine + 3-Methoxy-4-hydroxymandelate (R04887, EC 2.1.1.6). Catalysed by catechol O-methyltransferase: B586_12305.
L-Noradrenaline <=> L-Normetanephrine. S-Adenosyl-L-methionine + L-Noradrenaline <=> S-Adenosyl-L-homocysteine + L-Normetanephrine (R02534, EC 2.1.1.6). Catalysed by catechol O-methyltransferase: B586_12305.
L-Normetanephrine <=> 3-Methoxy-4-hydroxyphenylglycolaldehyde. L-Normetanephrine + H2O + Oxygen <=> 3-Methoxy-4-hydroxyphenylglycolaldehyde + Ammonia + Hydrogen peroxide (R04893, EC 1.4.3.4). Catalysed by monoamine oxidase: B586_07225, B586_16475.
L-Glutamate 5-semialdehyde <=> L-Glutamate. L-Glutamate 5-semialdehyde + NAD+ + H2O <=> L-Glutamate + NADH + H+ (R00245, EC 1.2.1.88). Catalysed by 1-pyrroline-5-carboxylate dehydrogenase: B586_07530.
3'-Phosphoadenylyl sulfate <=> Adenylyl sulfate. 3'-Phosphoadenylyl sulfate + H2O <=> Adenylyl sulfate + Orthophosphate (R00508, EC 3.1.3.7). Catalysed by 3'(2'), 5'-bisphosphate nucleotidase: B586_10535; bifunctional oligoribonuclease and PAP phosphatase NrnA: B586_15015.
UDP-L-arabinose <=> UDP-L-arabinofuranose (R09009, EC 5.4.99.9). Catalysed by UDP-galactopyranose mutase: B586_03005.
sn-Glycerol 3-phosphate <=> Glycerol. sn-Glycerol 3-phosphate + H2O <=> Glycerol + Orthophosphate (R00841, EC 3.1.3.21). Catalysed by glycerol-1-phosphatase: B586_12355.
sn-Glycerol 3-phosphate <=> Glycerone phosphate. sn-Glycerol 3-phosphate + NAD+ <=> Glycerone phosphate + NADH + H+ (R00842, EC 1.1.1.94). Catalysed by glycerol-3-phosphate dehydrogenase (NAD(P)+): B586_15600, B586_19185.
sn-Glycerol 3-phosphate <=> Glycerone phosphate. sn-Glycerol 3-phosphate + NADP+ <=> Glycerone phosphate + NADPH + H+ (R00844, EC 1.1.1.94). Catalysed by glycerol-3-phosphate dehydrogenase (NAD(P)+): B586_15600, B586_19185.
sn-Glycerol 3-phosphate <=> Glycerol. ATP + Glycerol <=> ADP + sn-Glycerol 3-phosphate (R00847, EC 2.7.1.30). Catalysed by glycerol kinase: glpK (B586_03775).
